A KEGG organism pathway
Organism: Bradyrhizobium pachyrhizi (Prokaryotes > Bacteria > Alphaproteobacteria > Bradyrhizobium) (part 3 of 3)
Derived from the reference map by orthology, which does not show that the pathway is active here.

## Further reactions
* sn-Glycerol 3-phosphate <=> Glycerone phosphate. sn-Glycerol 3-phosphate + FAD <=> Glycerone phosphate + FADH2 (R00848, EC 1.1.5.3). Catalysed by glycerol-3-phosphate dehydrogenase: QA639_06270, glpD (QA639_11025).
* sn-Glycerol 3-phosphate <=> 1-Acyl-sn-glycerol 3-phosphate. Acyl phosphate + sn-Glycerol 3-phosphate <=> 1-Acyl-sn-glycerol 3-phosphate + Orthophosphate (R12241, EC 2.3.1.275). Catalysed by acyl phosphate:glycerol-3-phosphate acyltransferase: plsY (QA639_25025), plsY (QA639_27080).
* D-Ribulose 5-phosphate <=> D-Xylulose 5-phosphate (R01529, EC 5.1.3.1). Catalysed by ribulose-phosphate 3-epimerase: rpe (QA639_27705).
* 2-Polyprenyl-6-methoxyphenol <=> 2-Polyprenyl-6-methoxy-1,4-benzoquinone. 2-Polyprenyl-6-methoxyphenol + Oxygen <=> 2-Polyprenyl-6-methoxy-1,4-benzoquinone + H2O (R08773, EC 1.14.13.-). Catalysed by 2-octaprenyl-6-methoxyphenol hydroxylase: QA639_01215, QA639_22595.
* 2-Polyprenyl-6-methoxy-1,4-benzoquinone <=> 2-Polyprenyl-3-methyl-6-methoxy-1,4-benzoquinone. 2-Polyprenyl-6-methoxy-1,4-benzoquinone + S-Adenosyl-L-methionine <=> 2-Polyprenyl-3-methyl-6-methoxy-1,4-benzoquinone + S-Adenosyl-L-homocysteine (R08774). Catalysed by demethylmenaquinone methyltransferase / 2-methoxy-6-polyprenyl-1,4-benzoquinol methylase: ubiE.
* D-Fructose 6-phosphate <=> D-Fructose 1,6-bisphosphate. ATP + D-Fructose 6-phosphate <=> ADP + D-Fructose 1,6-bisphosphate (R00756, EC 2.7.1.11). Catalysed by ATP-dependent phosphofructokinase / diphosphate-dependent phosphofructokinase: QA639_13970.
* D-Fructose 1,6-bisphosphate <=> Glycerone phosphate + D-Glyceraldehyde 3-phosphate (R01068, EC 4.1.2.13). Catalysed by fructose 1,6-bisphosphate aldolase/phosphatase: QA639_13975; fructose-bisphosphate aldolase, class I: QA639_36870; fructose-bisphosphate aldolase, class II: fba (QA639_16795), fba (QA639_36865).
* D-Glyceraldehyde 3-phosphate <=> Glycerone phosphate (R01015, EC 5.3.1.1). Catalysed by triosephosphate isomerase (TIM): tpiA (QA639_23625).
* D-Glyceraldehyde 3-phosphate <=> 3-Phospho-D-glyceroyl phosphate. D-Glyceraldehyde 3-phosphate + Orthophosphate + NAD+ <=> 3-Phospho-D-glyceroyl phosphate + NADH + H+ (R01061, EC 1.2.1.12). Catalysed by glyceraldehyde 3-phosphate dehydrogenase (phosphorylating): gap (QA639_36855).
* D-Glyceraldehyde 3-phosphate + D-Fructose 6-phosphate <=> D-Erythrose 4-phosphate + D-Xylulose 5-phosphate. D-Fructose 6-phosphate + D-Glyceraldehyde 3-phosphate <=> D-Erythrose 4-phosphate + D-Xylulose 5-phosphate (R01067, EC 2.2.1.1). Catalysed by transketolase: tkt (QA639_16790), QA639_35385, QA639_35390, tkt (QA639_36850).
* D-Glyceraldehyde 3-phosphate + Sedoheptulose 7-phosphate <=> D-Xylulose 5-phosphate + D-Ribose 5-phosphate. Sedoheptulose 7-phosphate + D-Glyceraldehyde 3-phosphate <=> D-Ribose 5-phosphate + D-Xylulose 5-phosphate (R01641, EC 2.2.1.1). Catalysed by transketolase: tkt, QA639_35385, QA639_35390.
* D-Ribose 5-phosphate <=> 5-Phospho-alpha-D-ribose 1-diphosphate. ATP + D-Ribose 5-phosphate <=> AMP + 5-Phospho-alpha-D-ribose 1-diphosphate (R01049, EC 2.7.6.1). Catalysed by ribose-phosphate pyrophosphokinase: QA639_07690.
* D-Ribose 5-phosphate <=> D-Ribulose 5-phosphate (R01056, EC 5.3.1.6). Catalysed by ribose 5-phosphate isomerase A: rpiA (QA639_18165).
* D-Glyceraldehyde 3-phosphate + Sedoheptulose 7-phosphate <=> D-Erythrose 4-phosphate + D-Fructose 6-phosphate. Sedoheptulose 7-phosphate + D-Glyceraldehyde 3-phosphate <=> D-Erythrose 4-phosphate + D-Fructose 6-phosphate (R08575, EC 2.2.1.2). Catalysed by transaldolase / glucose-6-phosphate isomerase: QA639_32070.
* D-Fructose 6-phosphate <=> D-Fructose 1,6-bisphosphate. D-Fructose 1,6-bisphosphate + H2O <=> D-Fructose 6-phosphate + Orthophosphate (R00762, EC 3.1.3.11). Catalysed by fructose 1,6-bisphosphate aldolase/phosphatase: QA639_13975; fructose-1,6-bisphosphatase I: QA639_16780; fructose-1,6-bisphosphatase II / sedoheptulose-1,7-bisphosphatase: glpX (QA639_20760).
* D-Fructose 6-phosphate <=> D-Fructose 1,6-bisphosphate. Diphosphate + D-Fructose 6-phosphate <=> Orthophosphate + D-Fructose 1,6-bisphosphate (R00764, EC 2.7.1.90). Catalysed by ATP-dependent phosphofructokinase / diphosphate-dependent phosphofructokinase: QA639_13970.
* L-2-Aminoadipate <=> 2-Oxoadipate. L-2-Aminoadipate + 2-Oxoglutarate <=> 2-Oxoadipate + L-Glutamate (R01939, EC 2.6.1.39). Catalysed by 2-aminoadipate transaminase: QA639_12180.
* 2-Oxoadipate <=> Glutaryl-CoA. 2-Oxoadipate + CoA + NAD+ <=> Glutaryl-CoA + CO2 + NADH + H+ (R01933, EC 1.2.1.-). Catalysed by dihydrolipoyl dehydrogenase: lpdA; 2-oxoglutarate dehydrogenase E2 component (dihydrolipoamide succinyltransferase): odhB.
* Glutaryl-CoA <=> Crotonoyl-CoA. Glutaryl-CoA + Electron-transferring flavoprotein <=> Crotonoyl-CoA + Reduced electron-transferring flavoprotein + CO2 (R02488, EC 1.3.8.6). Catalysed by glutaryl-CoA dehydrogenase: QA639_12200.
* Indole <=> L-Tryptophan. L-Serine + Indole <=> L-Tryptophan + H2O (R00674, EC 4.2.1.20). Catalysed by tryptophan synthase alpha chain: trpA; tryptophan synthase beta chain: trpB.
* L-Arginine <=> Urea + L-Ornithine. L-Arginine + H2O <=> L-Ornithine + Urea (R00551, EC 3.5.3.1). Catalysed by arginase: rocF (QA639_04005).
* Urea <=> Urea-1-carboxylate. ATP + Urea + HCO3- <=> ADP + Orthophosphate + Urea-1-carboxylate (R00774, EC 6.3.4.6). Catalysed by urea/guanidine carboxylase: uca (QA639_06665).
* Urea-1-carboxylate <=> CO2. Urea-1-carboxylate + H2O <=> 2 CO2 + 2 Ammonia (R00005, EC 3.5.1.54). Catalysed by allophanate hydrolase: atzF (QA639_04145).
* Propanoyl-CoA <=> (S)-Methylmalonyl-CoA. ATP + Propanoyl-CoA + HCO3- <=> ADP + Orthophosphate + (S)-Methylmalonyl-CoA (R01859, EC 6.4.1.3). Catalysed by propionyl-CoA carboxylase alpha subunit: QA639_25580, QA639_37605; propionyl-CoA carboxylase beta subunit: QA639_25925, QA639_37610; acetyl-CoA/propionyl-CoA/long-chain acyl-CoA carboxylase, biotin carboxylase, biotin carboxyl carrier protein: QA639_33935.
* Prephenate <=> 3-(4-Hydroxyphenyl)pyruvate. Prephenate + NAD+ <=> 3-(4-Hydroxyphenyl)pyruvate + CO2 + NADH + H+ (R01728, EC 1.3.1.12). Catalysed by cyclohexadieny/prephenate dehydrogenase: QA639_05515.
* Isocitrate <=> Oxalosuccinate. Isocitrate + NADP+ <=> Oxalosuccinate + NADPH + H+ (R01899, EC 1.1.1.42). Catalysed by isocitrate dehydrogenase: QA639_28005.
* Oxalosuccinate <=> 2-Oxoglutarate. Oxalosuccinate <=> 2-Oxoglutarate + CO2 (R00268, EC 1.1.1.42). Catalysed by isocitrate dehydrogenase: QA639_28005.
* (S)-Malate <=> Fumarate. (S)-Malate <=> Fumarate + H2O (R01082, EC 4.2.1.2). Catalysed by fumarate hydratase, class I: QA639_28240; fumarate hydratase, class II: fumC (QA639_31030).
* D-Glucose 1-phosphate <=> alpha-D-Glucose 6-phosphate (R00959, EC 5.4.2.2). Catalysed by phosphoglucomutase: pgm (QA639_08565); phosphomannomutase / phosphoglucomutase: QA639_03490.
* alpha-D-Glucose 6-phosphate <=> beta-D-Glucose 6-phosphate (R02739, EC 5.3.1.9). Catalysed by transaldolase / glucose-6-phosphate isomerase: QA639_32070.
* beta-D-Glucose 6-phosphate <=> D-Glucono-1,5-lactone 6-phosphate. beta-D-Glucose 6-phosphate + NADP+ <=> D-Glucono-1,5-lactone 6-phosphate + NADPH + H+ (R02736, EC 1.1.1.363, 1.1.1.49). Catalysed by glucose-6-phosphate 1-dehydrogenase: zwf (QA639_13255), zwf (QA639_32080).
* D-Glucono-1,5-lactone 6-phosphate <=> 6-Phospho-D-gluconate. D-Glucono-1,5-lactone 6-phosphate + H2O <=> 6-Phospho-D-gluconate (R02035, EC 3.1.1.31). Catalysed by 6-phosphogluconolactonase: pgl (QA639_32085).
* 6-Phospho-D-gluconate <=> D-Ribulose 5-phosphate. 6-Phospho-D-gluconate + NADP+ <=> D-Ribulose 5-phosphate + CO2 + NADPH + H+ (R01528, EC 1.1.1.44). Catalysed by 6-phosphogluconate dehydrogenase: gnd (QA639_32075).
* 6-Phospho-D-gluconate <=> D-Ribulose 5-phosphate. 6-Phospho-D-gluconate + NAD+ <=> D-Ribulose 5-phosphate + CO2 + NADH + H+ (R10221, EC 1.1.1.343). Catalysed by 6-phosphogluconate dehydrogenase: gnd.
* beta-D-Glucose 6-phosphate <=> D-Glucono-1,5-lactone 6-phosphate. beta-D-Glucose 6-phosphate + NAD+ <=> D-Glucono-1,5-lactone 6-phosphate + NADH + H+ (R10907, EC 1.1.1.363). Catalysed by glucose-6-phosphate 1-dehydrogenase: zwf.
* alpha-D-Glucose 6-phosphate <=> beta-D-Fructose 6-phosphate (R02740, EC 5.3.1.9). Catalysed by transaldolase / glucose-6-phosphate isomerase: QA639_32070.
* alpha-D-Glucose 6-phosphate <=> D-Fructose 6-phosphate (R13199, EC 5.3.1.9). Catalysed by transaldolase / glucose-6-phosphate isomerase: QA639_32070.
* D-Glucose 1-phosphate <=> D-Glucose 6-phosphate (R08639, EC 5.4.2.2). Catalysed by phosphoglucomutase: pgm; phosphomannomutase / phosphoglucomutase: QA639_03490.
* D-Glucono-1,5-lactone <=> D-Gluconic acid. D-Glucono-1,5-lactone + H2O <=> D-Gluconic acid (R01519, EC 3.1.1.17). Catalysed by gluconolactonase: QA639_10430, QA639_10980, QA639_11415, QA639_14550, QA639_14635, QA639_15245, QA639_17830.
* D-Gluconic acid <=> 6-Phospho-D-gluconate. ATP + D-Gluconic acid <=> ADP + 6-Phospho-D-gluconate (R01737, EC 2.7.1.12). Catalysed by gluconokinase: QA639_32090.
* D-Glucose <=> D-Glucono-1,5-lactone. D-Glucose + Ubiquinone <=> D-Glucono-1,5-lactone + Ubiquinol (R06620, EC 1.1.5.2). Catalysed by quinoprotein glucose dehydrogenase: QA639_02315, QA639_28120.
* D-Glucose 6-phosphate <=> D-Fructose 6-phosphate (R00771, EC 5.3.1.9). Catalysed by transaldolase / glucose-6-phosphate isomerase: QA639_32070.
* 1D-myo-Inositol 3-phosphate <=> myo-Inositol. 1D-myo-Inositol 3-phosphate + H2O <=> myo-Inositol + Orthophosphate (R01187, EC 3.1.3.25). Catalysed by myo-inositol-1(or 4)-monophosphatase: QA639_07405, QA639_36885.
* Starch <=> D-Glucose 1-phosphate. Starch + Orthophosphate <=> Amylose + D-Glucose 1-phosphate (R02111, EC 2.4.1.1). Catalysed by glycogen phosphorylase: QA639_04015; 4-alpha-glucanotransferase: malQ (QA639_32115).
* Starch <=> Maltose + Dextrin. Starch <=> Dextrin + Maltose (R02112, EC 3.2.1.1). Catalysed by maltose alpha-D-glucosyltransferase / alpha-amylase: treS (QA639_32125), QA639_41385.
* Maltodextrin <=> Maltose. Maltodextrin + H2O <=> Maltose (R11262, EC 3.2.1.1). Catalysed by maltose alpha-D-glucosyltransferase / alpha-amylase: treS, QA639_41385.
* L-Homoserine <=> O-Succinyl-L-homoserine. Succinyl-CoA + L-Homoserine <=> CoA + O-Succinyl-L-homoserine (R01777, EC 2.3.1.46). Catalysed by homoserine O-acetyltransferase/O-succinyltransferase: QA639_05530, QA639_06470, QA639_10715, QA639_11540, QA639_17140.
* Succinate <=> Succinyl-CoA. ATP + Succinate + CoA <=> ADP + Orthophosphate + Succinyl-CoA (R00405, EC 6.2.1.5). Catalysed by succinyl-CoA synthetase alpha subunit: sucD (QA639_02100); succinyl-CoA synthetase beta subunit: sucC (QA639_02090).
* Succinate <=> Fumarate. Quinone + Succinate <=> Hydroquinone + Fumarate (R02164, EC 1.3.5.1). Catalysed by succinate dehydrogenase flavoprotein subunit: sdhA (QA639_01770); succinate dehydrogenase iron-sulfur subunit: QA639_01765; succinate dehydrogenase cytochrome b subunit: sdhC (QA639_01780); succinate dehydrogenase membrane anchor subunit: sdhD (QA639_01775).
* L-Threonine <=> Glycine. L-Threonine <=> Glycine + Acetaldehyde (R00751, EC 4.1.2.48). Catalysed by threonine aldolase: QA639_17780, QA639_27810.
* L-Threonine <=> 2-Oxobutanoate. L-Threonine <=> 2-Oxobutanoate + Ammonia (R00996, EC 4.3.1.19). Catalysed by threonine dehydratase: QA639_29100, QA639_30940, ilvA, QA639_41580.
* beta-Citronellol <=> (R)-(+)-Citronellal. beta-Citronellol + NAD+ <=> (R)-(+)-Citronellal + NADH + H+ (R10125, EC 1.1.1.-). Catalysed by citronellol/citronellal dehydrogenase: QA639_01335.
* Penicillin <=> 6-Aminopenicillanate. Penicillin + H2O <=> Carboxylate + 6-Aminopenicillanate (R02170, EC 3.5.1.11). Catalysed by penicillin G amidase: QA639_04405.
* Penicillin <=> Penicilloic acid. Penicillin + H2O <=> Penicilloic acid (R06363, EC 3.5.2.6). Catalysed by beta-lactamase class A: bla (QA639_08455).
* Fe-coproporphyrin III <=> Coproporphyrin III. Fe-coproporphyrin III + 2 H+ <=> Coproporphyrin III + Fe2+ (R11329, EC 4.99.1.9). Catalysed by protoporphyrin/coproporphyrin ferrochelatase: hemH.
* Aminofructose 6-phosphate <=> Iminoerythrose 4-phosphate. Aminofructose 6-phosphate + D-Ribose 5-phosphate <=> Iminoerythrose 4-phosphate + Sedoheptulose 7-phosphate (R06590, EC 2.2.1.1). Catalysed by transketolase: tkt, QA639_35385, QA639_35390.
* Cadaverine <=> 5-Aminopentanal. Cadaverine + H2O + Oxygen <=> 5-Aminopentanal + Ammonia + Hydrogen peroxide (R06740, EC 1.4.3.21). Catalysed by primary-amine oxidase: QA639_17270.
* AMP <=> ADP. ATP + AMP <=> 2 ADP (R00127, EC 2.7.4.3). Catalysed by adenylate kinase: QA639_26095.
* IMP <=> 1-(5'-Phosphoribosyl)-5-formamido-4-imidazolecarboxamide. IMP + H2O <=> 1-(5'-Phosphoribosyl)-5-formamido-4-imidazolecarboxamide (R01127, EC 3.5.4.10). Catalysed by phosphoribosylaminoimidazolecarboxamide formyltransferase / IMP cyclohydrolase: purH (QA639_01355).
* IMP <=> Xanthosine 5'-phosphate. IMP + NAD+ + H2O <=> Xanthosine 5'-phosphate + NADH + H+ (R01130, EC 1.1.1.205). Catalysed by IMP dehydrogenase: guaB (QA639_18950).
* Xanthosine 5'-phosphate <=> Xanthine. Xanthosine 5'-phosphate + Diphosphate <=> Xanthine + 5-Phospho-alpha-D-ribose 1-diphosphate (R02142, EC 2.4.2.22). Catalysed by xanthine phosphoribosyltransferase: gpt (QA639_27345).
* Xanthosine 5'-phosphate <=> Xanthosine. Xanthosine 5'-phosphate + H2O <=> Xanthosine + Orthophosphate (R02719, EC 3.1.3.5). Catalysed by 5'-nucleotidase: QA639_12335; 5'/3'-nucleotidase: surE (QA639_22075).
* L-Asparagine <=> L-Aspartate. L-Asparagine + H2O <=> L-Aspartate + Ammonia (R00485, EC 3.5.1.1). Catalysed by L-asparaginase: QA639_05985.
* Sulfate <=> Adenylyl sulfate. ATP + Sulfate <=> Diphosphate + Adenylyl sulfate (R00529, EC 2.7.7.4). Catalysed by bifunctional enzyme CysN/CysC: cysC (QA639_38300); sulfate adenylyltransferase subunit 2: cysD (QA639_33090), cysD (QA639_38295).
* L-Asparagine <=> L-Aspartate. ATP + L-Aspartate + L-Glutamine + H2O <=> AMP + Diphosphate + L-Asparagine + L-Glutamate (R00578, EC 6.3.5.4). Catalysed by asparagine synthase (glutamine-hydrolysing): asnB (QA639_02820), asnB (QA639_09995), asnB (QA639_29465), asnB (QA639_29540), asnB (QA639_29575), asnB (QA639_29670), QA639_33440.
* N-Acetylornithine <=> L-Ornithine. N-Acetylornithine + H2O <=> Acetate + L-Ornithine (R00669, EC 3.5.1.16). Catalysed by acetylornithine deacetylase: QA639_02550, QA639_19900, argE (QA639_26360).
* (S)-Lactate <=> Pyruvate. (S)-Lactate + NAD+ <=> Pyruvate + NADH + H+ (R00703, EC 1.1.1.27). Catalysed by L-lactate dehydrogenase: QA639_13230.
* Ethanol <=> Acetaldehyde. Ethanol + NAD+ <=> Acetaldehyde + NADH + H+ (R00754, EC 1.1.1.1). Catalysed by alcohol dehydrogenase: QA639_01940, QA639_14480; S-(hydroxymethyl)glutathione dehydrogenase / alcohol dehydrogenase: QA639_16590, QA639_30325, QA639_39640; alcohol dehydrogenase, propanol-preferring: QA639_19660, QA639_37240.
* 5-Phosphoribosylamine <=> 5-Phospho-alpha-D-ribose 1-diphosphate. 5-Phosphoribosylamine + Diphosphate + L-Glutamate <=> L-Glutamine + 5-Phospho-alpha-D-ribose 1-diphosphate + H2O (R01072, EC 2.4.2.14). Catalysed by amidophosphoribosyltransferase: purF (QA639_19520).
* L-Leucine <=> 4-Methyl-2-oxopentanoate. L-Leucine + 2-Oxoglutarate <=> 4-Methyl-2-oxopentanoate + L-Glutamate (R01090, EC 2.6.1.42). Catalysed by branched-chain amino acid aminotransferase: QA639_07650.
* Butanoyl-CoA <=> Crotonoyl-CoA. Butanoyl-CoA + NAD+ <=> Crotonoyl-CoA + NADH + H+ (R01171, EC 1.3.1.44). Catalysed by enoyl-[acyl-carrier protein] reductase / trans-2-enoyl-CoA reductase (NAD+): QA639_00280.
* Butanoyl-CoA <=> Crotonoyl-CoA. Butanoyl-CoA + FAD <=> FADH2 + Crotonoyl-CoA (R01175, EC 1.3.8.7). Catalysed by acyl-CoA dehydrogenase: QA639_01155, QA639_02825, QA639_03090, QA639_07455, QA639_08590, QA639_08785, QA639_09950, QA639_11775, QA639_15170, QA639_15205, QA639_17590, QA639_17860, QA639_18355, QA639_18700, QA639_20085, QA639_26375, QA639_37565, QA639_40475.
* Phenyllactate <=> Phenylpyruvate. Phenyllactate + NAD+ <=> Phenylpyruvate + NADH + H+ (R01370, EC 1.1.1.237). Catalysed by hydroxycarboxylate dehydrogenase B: QA639_15380.
* Phenyllactate <=> Phenylpyruvate. Phenyllactate + NADP+ <=> Phenylpyruvate + NADPH + H+ (R01371, EC 1.1.1.237). Catalysed by hydroxycarboxylate dehydrogenase B: QA639_15380.
* alpha-D-Glucose <=> beta-D-Glucose (R01602, EC 5.1.3.3). Catalysed by aldose 1-epimerase: QA639_10740.
* beta-D-Glucose <=> beta-D-Glucose 6-phosphate. Polyphosphate + beta-D-Glucose <=> Polyphosphate + beta-D-Glucose 6-phosphate (R02187, EC 2.7.1.63). Catalysed by polyphosphate glucokinase: QA639_20205.
* Apo-[acyl-carrier protein] <=> Acyl-carrier protein. CoA + Apo-[acyl-carrier protein] <=> Adenosine 3',5'-bisphosphate + Acyl-carrier protein (R01625, EC 2.7.8.7). Catalysed by holo-[acyl-carrier protein] synthase: acpS (QA639_24790).
* (S)-3-Hydroxybutanoyl-CoA <=> Acetoacetyl-CoA. (S)-3-Hydroxybutanoyl-CoA + NAD+ <=> Acetoacetyl-CoA + NADH + H+ (R01975, EC 1.1.1.35). Catalysed by 3-hydroxyacyl-CoA dehydrogenase / enoyl-CoA hydratase / 3-hydroxybutyryl-CoA epimerase: QA639_10995, QA639_38940.
* alpha-D-Glucose <=> alpha-D-Glucose 6-phosphate. Polyphosphate + alpha-D-Glucose <=> Polyphosphate + alpha-D-Glucose 6-phosphate (R02189, EC 2.7.1.63). Catalysed by polyphosphate glucokinase: QA639_20205.
* N-Acetylornithine <=> N-Acetyl-L-glutamate 5-semialdehyde. N-Acetylornithine + 2-Oxoglutarate <=> N-Acetyl-L-glutamate 5-semialdehyde + L-Glutamate (R02283, EC 2.6.1.11). Catalysed by acetylornithine/N-succinyldiaminopimelate aminotransferase: QA639_04365, QA639_22615.
* Prunasin <=> Mandelonitrile. Prunasin + H2O <=> Mandelonitrile + D-Glucose (R02558, EC 3.2.1.21). Catalysed by beta-glucosidase: QA639_08550.
* Long-chain alcohol <=> Wax ester. Long-chain acyl-CoA + Long-chain alcohol <=> CoA + Wax ester (R13459, EC 2.3.1.75). Catalysed by wax synthase / diacylglycerol O-acyltransferase: QA639_14865.
* Prunasin <=> Amygdalin. Prunasin + D-Glucose <=> Amygdalin + H2O (R02985, EC 3.2.1.21). Catalysed by beta-glucosidase: QA639_08550.
* (S)-3-Hydroxybutanoyl-CoA <=> Crotonoyl-CoA. (S)-3-Hydroxybutanoyl-CoA <=> Crotonoyl-CoA + H2O (R03026, EC 4.2.1.150, 4.2.1.17). Catalysed by enoyl-CoA hydratase: QA639_15750; short-chain-enoyl-CoA hydratase: QA639_18020, QA639_23085; 3-hydroxyacyl-CoA dehydrogenase / enoyl-CoA hydratase / 3-hydroxybutyryl-CoA epimerase: QA639_10995, QA639_38940.
* (S)-2-Methylbutanoyl-CoA <=> 2-Methylbut-2-enoyl-CoA. (S)-2-Methylbutanoyl-CoA + Acceptor <=> 2-Methylbut-2-enoyl-CoA + Reduced acceptor (R03172, EC 1.3.8.7). Catalysed by acyl-CoA dehydrogenase: QA639_01155, QA639_02825, QA639_03090, QA639_07455, QA639_08590, QA639_08785, QA639_09950, QA639_11775, QA639_15170, QA639_15205, QA639_17590, QA639_17860, QA639_18355, QA639_18700, QA639_20085, QA639_26375, QA639_37565, QA639_40475.
* Links (S)-2-Methylbutanoyl-CoA and CoA. (S)-2-Methylbutanoyl-CoA + Enzyme N6-(dihydrolipoyl)lysine <=> CoA + [Dihydrolipoyllysine-residue (2-methylpropanoyl)transferase] S-(2-methylbutanoyl)dihydrolipoyllysine (R03174, EC 2.3.1.168). Catalysed by 2-oxoisovalerate dehydrogenase E2 component (dihydrolipoyl transacylase): QA639_27375.
* (R)-3-(4-Hydroxyphenyl)lactate <=> 3-(4-Hydroxyphenyl)pyruvate. (R)-3-(4-Hydroxyphenyl)lactate + NAD+ <=> 3-(4-Hydroxyphenyl)pyruvate + NADH + H+ (R03337, EC 1.1.1.237). Catalysed by hydroxycarboxylate dehydrogenase B: QA639_15380.
* (R)-3-(4-Hydroxyphenyl)lactate <=> 3-(4-Hydroxyphenyl)pyruvate. (R)-3-(4-Hydroxyphenyl)lactate + NADP+ <=> 3-(4-Hydroxyphenyl)pyruvate + NADPH + H+ (R03339, EC 1.1.1.237). Catalysed by hydroxycarboxylate dehydrogenase B: QA639_15380.
* 5-Phosphoribosylamine <=> 5'-Phosphoribosylglycinamide. ATP + 5-Phosphoribosylamine + Glycine <=> ADP + Orthophosphate + 5'-Phosphoribosylglycinamide (R04144, EC 6.3.4.13). Catalysed by phosphoribosylamine---glycine ligase: purD (QA639_07445).
* 5'-Phosphoribosylglycinamide <=> 5'-Phosphoribosyl-N-formylglycinamide. 10-Formyltetrahydrofolate + 5'-Phosphoribosylglycinamide <=> Tetrahydrofolate + 5'-Phosphoribosyl-N-formylglycinamide (R04325, EC 2.1.2.2). Catalysed by phosphoribosylglycinamide formyltransferase 1: purN (QA639_19760).
* 5'-Phosphoribosyl-N-formylglycinamide <=> 2-(Formamido)-N1-(5'-phosphoribosyl)acetamidine. ATP + 5'-Phosphoribosyl-N-formylglycinamide + L-Glutamine + H2O <=> ADP + Orthophosphate + 2-(Formamido)-N1-(5'-phosphoribosyl)acetamidine + L-Glutamate (R04463, EC 6.3.5.3). Catalysed by phosphoribosylformylglycinamidine synthase subunit PurS: purS (QA639_27925); phosphoribosylformylglycinamidine synthase subunit PurQ / glutaminase: purQ; phosphoribosylformylglycinamidine synthase subunit PurL: purL (QA639_27895).
* 2-(Formamido)-N1-(5'-phosphoribosyl)acetamidine <=> Aminoimidazole ribotide. ATP + 2-(Formamido)-N1-(5'-phosphoribosyl)acetamidine <=> ADP + Orthophosphate + Aminoimidazole ribotide (R04208, EC 6.3.3.1). Catalysed by phosphoribosylformylglycinamidine cyclo-ligase: purM (QA639_19755).
* Aminoimidazole ribotide <=> 5-Carboxyamino-1-(5-phospho-D-ribosyl)imidazole. ATP + Aminoimidazole ribotide + HCO3- <=> ADP + Orthophosphate + 5-Carboxyamino-1-(5-phospho-D-ribosyl)imidazole (R07404, EC 6.3.4.18). Catalysed by 5-(carboxyamino)imidazole ribonucleotide synthase: QA639_06220.
* 5-Carboxyamino-1-(5-phospho-D-ribosyl)imidazole <=> 1-(5-Phospho-D-ribosyl)-5-amino-4-imidazolecarboxylate (R07405, EC 5.4.99.18). Catalysed by 5-(carboxyamino)imidazole ribonucleotide mutase: purE (QA639_06225).
* 1-(5-Phospho-D-ribosyl)-5-amino-4-imidazolecarboxylate <=> 1-(5'-Phosphoribosyl)-5-amino-4-(N-succinocarboxamide)-imidazole. ATP + 1-(5-Phospho-D-ribosyl)-5-amino-4-imidazolecarboxylate + L-Aspartate <=> ADP + Orthophosphate + 1-(5'-Phosphoribosyl)-5-amino-4-(N-succinocarboxamide)-imidazole (R04591, EC 6.3.2.6). Catalysed by phosphoribosylaminoimidazole-succinocarboxamide synthase: QA639_00080, QA639_27930.
* 1-(5'-Phosphoribosyl)-5-amino-4-(N-succinocarboxamide)-imidazole <=> 1-(5'-Phosphoribosyl)-5-amino-4-imidazolecarboxamide. 1-(5'-Phosphoribosyl)-5-amino-4-(N-succinocarboxamide)-imidazole <=> Fumarate + 1-(5'-Phosphoribosyl)-5-amino-4-imidazolecarboxamide (R04559, EC 4.3.2.2). Catalysed by adenylosuccinate lyase: purB (QA639_27950).
* 1-(5'-Phosphoribosyl)-5-amino-4-imidazolecarboxamide <=> 1-(5'-Phosphoribosyl)-5-formamido-4-imidazolecarboxamide. 10-Formyltetrahydrofolate + 1-(5'-Phosphoribosyl)-5-amino-4-imidazolecarboxamide <=> Tetrahydrofolate + 1-(5'-Phosphoribosyl)-5-formamido-4-imidazolecarboxamide (R04560, EC 2.1.2.3). Catalysed by phosphoribosylaminoimidazolecarboxamide formyltransferase / IMP cyclohydrolase: purH.
* (2S,3S)-3-Hydroxy-2-methylbutanoyl-CoA <=> 2-Methylacetoacetyl-CoA. (2S,3S)-3-Hydroxy-2-methylbutanoyl-CoA + NAD+ <=> 2-Methylacetoacetyl-CoA + NADH + H+ (R04203, EC 1.1.1.35). Catalysed by 3-hydroxyacyl-CoA dehydrogenase / enoyl-CoA hydratase / 3-hydroxybutyryl-CoA epimerase: QA639_10995, QA639_38940.
* (2S,3S)-3-Hydroxy-2-methylbutanoyl-CoA <=> 2-Methylbut-2-enoyl-CoA. (2S,3S)-3-Hydroxy-2-methylbutanoyl-CoA <=> 2-Methylbut-2-enoyl-CoA + H2O (R04204, EC 4.2.1.17). Catalysed by enoyl-CoA hydratase: QA639_15750; 3-hydroxyacyl-CoA dehydrogenase / enoyl-CoA hydratase / 3-hydroxybutyryl-CoA epimerase: QA639_10995, QA639_38940.
* 2-Octaprenyl-6-methoxy-1,4-benzoquinone <=> 2-Octaprenyl-3-methyl-6-methoxy-1,4-benzoquinone. 2-Octaprenyl-6-methoxy-1,4-benzoquinone + S-Adenosyl-L-methionine <=> 2-Octaprenyl-3-methyl-6-methoxy-1,4-benzoquinone + S-Adenosyl-L-homocysteine (R04990). Catalysed by demethylmenaquinone methyltransferase / 2-methoxy-6-polyprenyl-1,4-benzoquinol methylase: ubiE.
* Ethanol <=> Acetaldehyde. Ethanol + 2 Ferricytochrome c <=> 2 Ferrocytochrome c + Acetaldehyde + 2 H+ (R05198, EC 1.1.2.8). Catalysed by alcohol dehydrogenase (cytochrome c): QA639_26435, QA639_30475.
* 2-Octaprenyl-3-methyl-5-hydroxy-6-methoxy-1,4-benzoquinone <=> Ubiquinone-8. 2-Octaprenyl-3-methyl-5-hydroxy-6-methoxy-1,4-benzoquinone + S-Adenosyl-L-methionine <=> Ubiquinone-8 + S-Adenosyl-L-homocysteine (R05614, EC 2.1.1.64). Catalysed by 2-polyprenyl-6-hydroxyphenyl methylase / 3-demethylubiquinone-9 3-methyltransferase: ubiG.
* Diplopterol <=> Squalene. Squalene + H2O <=> Diplopterol (R07323, EC 4.2.1.129). Catalysed by squalene-hopene/tetraprenyl-beta-curcumene cyclase: shc (QA639_15470).
* Very-long-chain acyl-CoA <=> Very-long-chain alpha-carboxyacyl-CoA. ATP + Very-long-chain acyl-CoA + HCO3- <=> ADP + Orthophosphate + Very-long-chain alpha-carboxyacyl-CoA (R13256, EC 6.4.1.-). Catalysed by acetyl-CoA/propionyl-CoA/long-chain acyl-CoA carboxylase, biotin carboxylase, biotin carboxyl carrier protein: QA639_33935.
* UDP-glucose <=> D-Glucose 1-phosphate. UTP + D-Glucose 1-phosphate <=> Diphosphate + UDP-glucose (R00289, EC 2.7.7.9). Catalysed by UTP--glucose-1-phosphate uridylyltransferase: galU (QA639_38175).
* D-Fructose <=> D-Fructose 6-phosphate. ATP + D-Fructose <=> ADP + D-Fructose 6-phosphate (R00760, EC 2.7.1.4). Catalysed by fructokinase: QA639_08425.
* Sucrose <=> D-Fructose. Sucrose + H2O <=> D-Fructose + D-Glucose (R00801, EC 3.2.1.20). Catalysed by alpha-glucosidase: QA639_41390.
* UDP-glucose <=> alpha,alpha'-Trehalose 6-phosphate. UDP-glucose + alpha-D-Glucose 6-phosphate <=> UDP + alpha,alpha'-Trehalose 6-phosphate (R02737, EC 2.4.1.15). Catalysed by trehalose 6-phosphate synthase: QA639_02715, QA639_34250.
* alpha,alpha'-Trehalose 6-phosphate <=> alpha,alpha-Trehalose. alpha,alpha'-Trehalose 6-phosphate + H2O <=> alpha,alpha-Trehalose + Orthophosphate (R02778, EC 3.1.3.12). Catalysed by trehalose 6-phosphate phosphatase: otsB (QA639_02710).
* (S)-3-Methyl-2-oxopentanoic acid + Enzyme N6-(lipoyl)lysine <=> [Dihydrolipoyllysine-residue (2-methylpropanoyl)transferase] S-(2-methylbutanoyl)dihydrolipoyllysine + CO2 (R04225, EC 1.2.4.4). Catalysed by 2-oxoisovalerate dehydrogenase E1 component subunit alpha: pdhA (QA639_27385); 2-oxoisovalerate dehydrogenase E1 component subunit beta: QA639_27380.
* Prephytoene diphosphate <=> all-trans-Phytoene + Diphosphate (R07270, EC 2.5.1.32). Catalysed by 15-cis-phytoene synthase: QA639_22120.
* Enzyme N6-(dihydrolipoyl)lysine + NAD+ <=> Enzyme N6-(lipoyl)lysine + NADH + H+ (R07618, EC 1.8.1.4). Catalysed by dihydrolipoyl dehydrogenase: lpdA.

## Other genes on the map
* ppdK (QA639_31790): pyruvate, phosphate dikinase [K01006; EC 2.7.9.1]
* plsX (QA639_24550): phosphate acyltransferase PlsX [K03621; EC 2.3.1.274]

Name of this pathway: Biosynthesis of secondary metabolites - Bradyrhizobium pachyrhizi
KEGG pathway bpah01110

## Modules complete in this genome
* Valine/isoleucine biosynthesis, pyruvate => valine / 2-oxobutanoate => isoleucine (M00019)
* Cysteine biosynthesis, serine => cysteine (M00021)
* Shikimate pathway, phosphoenolpyruvate + erythrose-4P => chorismate (M00022)
* Tryptophan biosynthesis, chorismate => tryptophan (M00023)
* Histidine biosynthesis, PRPP => histidine (M00026)
* Glyoxylate cycle (M00012)
* Pantothenate biosynthesis, valine/L-aspartate => pantothenate (M00119)
* Threonine biosynthesis, aspartate => homoserine => threonine (M00018)
* Trehalose biosynthesis, D-glucose-1P => trehalose (M00565)
* Leucine biosynthesis, 2-oxoisovalerate => 2-oxoisocaproate (M00432)
* dTDP-L-Rha biosynthesis, Glc-1P => dTDP-L-Rha (M00793)

## Related pathways
* Glycolysis / Gluconeogenesis; Citrate cycle (TCA cycle); Pentose phosphate pathway; Ascorbate and aldarate metabolism; Ubiquinone and other terpenoid-quinone biosynthesis; Arginine biosynthesis; Purine metabolism; Alanine, aspartate and glutamate metabolism; Glycine, serine and threonine metabolism; Monobactam biosynthesis; Cysteine and methionine metabolism; Valine, leucine and isoleucine degradation; Valine, leucine and isoleucine biosynthesis; Lysine biosynthesis; Penicillin and cephalosporin biosynthesis; Carbapenem biosynthesis; Histidine metabolism; Tryptophan metabolism; Phenylalanine, tyrosine and tryptophan biosynthesis; Novobiocin biosynthesis; Phenazine biosynthesis; Phosphonate and phosphinate metabolism; Cyanoamino acid metabolism; Starch and sucrose metabolism; Streptomycin biosynthesis; Polyketide sugar unit biosynthesis; Acarbose and validamycin biosynthesis; Glycerophospholipid metabolism; Glyoxylate and dicarboxylate metabolism; Butanoate metabolism; Riboflavin metabolism; Pantothenate and CoA biosynthesis; Porphyrin metabolism; Terpenoid backbone biosynthesis; Carotenoid biosynthesis; Sesquiterpenoid and triterpenoid biosynthesis; Biosynthesis of various plant secondary metabolites; Biosynthesis of enediyne antibiotics
